Reactions with no subsystem in Pasteurella multocida (part 1 of 2)
Subsystem of KBase model GCF_000754275.1, a genome-scale metabolic model of Pasteurella multocida. It holds 202 reactions and 158 genes.

1. FACOAL160(ISO), EC 6.2.1.3
   ATP + CoA + fa6 → PPi + AMP + fa6coa  (cytosol)
   Genes: DR93_RS05180 and DR93_RS07545

2. isohexadecanoyl-1-acylglycerol-3-phosphate O-acyltransferase, EC 2.3.1.51
   fa6coa + 1-isohexadecanoyl-sn-glycerol 3-phosphate → CoA + H+ + 1,2-diisohexadecanoyl-sn-glycerol 3-phosphate  (cytosol)
   Genes: DR93_RS09685 and DR93_RS10295

3. isohexadecanoyl-phosphatidate cytidylyltransferase, EC 2.7.7.41
   CTP + 1,2-diisohexadecanoyl-sn-glycerol 3-phosphate ⇌ PPi + H+ + CDP-1,2-diisohexadecanoylglycerol  (cytosol)
   Genes: DR93_RS10290 and DR93_RS10350

4. isohexadecanoyl-CDPdiacylglycerol-serine O-phosphatidyltransferase, EC 2.7.8.8
   L-Serine + CDP-1,2-diisohexadecanoylglycerol → CMP + 2 H+ + Diisohexadecanoylphosphatidylserine  (cytosol)
   Genes: DR93_RS00385

5. isohexadecanoyl-phosphatidylserine decarboxylase, EC 4.1.1.65
   2 H+ + Diisohexadecanoylphosphatidylserine ⇌ CO2 + Diisohexadecanoylphosphatidylethanolamine  (cytosol)
   Genes: DR93_RS00175

6. isohexadecanoyl-CDPdiacylglycerol:sn-glycerol-3-phosphate 3-phosphatidyltransferase, EC 2.7.8.5
   Glycerol-3-phosphate + CDP-1,2-diisohexadecanoylglycerol ⇌ CMP + Diisohexadecanoylphosphatidylglycerophosphate  (cytosol)
   Genes: DR93_RS10300 and DR93_RS08330

7. isohexadecanoyl-Phosphatidylglycerophosphate phosphohydrolase, EC 3.1.3.27
   H2O + Diisohexadecanoylphosphatidylglycerophosphate → Phosphate + H+ + Diisohexadecanoylphosphatidylglycerol  (cytosol)
   Genes: DR93_RS07650 or DR93_RS07400

8. isohexadecanoyl-Diacylglycerol kinase, EC 2.7.1.107
   ATP + 1,2-Diisohexadecanoyl-sn-glycerol ⇌ ADP + 1,2-diisohexadecanoyl-sn-glycerol 3-phosphate  (cytosol)
   Genes: DR93_RS00350

9. isohexadecanoyl-glycerol-3-phosphate O-acyltransferase, EC 2.3.1.15
   Glycerol-3-phosphate + fa6coa → CoA + 1-isohexadecanoyl-sn-glycerol 3-phosphate  (cytosol)
   Genes: DR93_RS03855 or (DR93_RS00105 and DR93_RS03260)

10. 14-methyl-pentadecanoyl-ACP:[acyl-carrier-protein] transferase, EC 2.3.1.0
   CoA + 2 H+ + 14-methyl-pentadecanoyl-ACP ⇌ fa6coa + ACP  (cytosol)
   Genes: DR93_RS00095

11. [Acyl-carrier-protein] acetyltransferase
   CoA + Myristoyl-ACP ⇌ Myristoyl-CoA + ACP  (cytosol)
   Genes: DR93_RS00095

12. myristoyl-glycerol-3-phosphate O-acyltransferase, EC 2.3.1.15
   Glycerol-3-phosphate + Myristoyl-CoA → CoA + 1-tetradecanoyl-sn-glycerol 3-phosphate  (cytosol)
   Genes: DR93_RS03855 or (DR93_RS00105 and DR93_RS03260)

13. myristoyl-1-acylglycerol-3-phosphate O-acyltransferase, EC 2.3.1.51
   H+ + Myristoyl-CoA + 1-tetradecanoyl-sn-glycerol 3-phosphate → CoA + 1,2-ditetradecanoyl-sn-glycerol 3-phosphate  (cytosol)
   Genes: DR93_RS09685 and DR93_RS10295

14. stearyl-ACP:[acyl-carrier-protein] transferase, EC 2.3.1.3
   CoA + H+ + Octodecanoyl-ACP ⇌ strcoa + ACP  (cytosol)
   Genes: DR93_RS00095

15. stearoyl-1-acylglycerol-3-phosphate O-acyltransferase, EC 2.3.1.51
   H+ + strcoa + 1-octadecanoyl-sn-glycerol 3-phosphate → CoA + 1,2-dioctadecanoyl-sn-glycerol 3-phosphate  (cytosol)
   Genes: DR93_RS09685 and DR93_RS10295

16. 13-methyl-tetra-decanoyl-ACP:[acyl-carrier-protein] transferase, EC 2.3.1.0
   CoA + 2 H+ + 13-methyl-tetra-decanoyl-ACP ⇌ fa3coa + ACP  (cytosol)
   Genes: DR93_RS00095

17. isopentadecanoyl-glycerol-3-phosphate O-acyltransferase, EC 2.3.1.15
   Glycerol-3-phosphate + fa3coa → CoA + 1-isopentadecanoyl-sn-glycerol 3-phosphate  (cytosol)
   Genes: DR93_RS03855 or (DR93_RS00105 and DR93_RS03260)

18. isopentadecanoyl-1-acylglycerol-3-phosphate O-acyltransferase, EC 2.3.1.51
   fa3coa + 1-isopentadecanoyl-sn-glycerol 3-phosphate → CoA + H+ + 1,2-diisopentadecanoyl-sn-glycerol 3-phosphate  (cytosol)
   Genes: DR93_RS09685 and DR93_RS10295

19. isopentadecanoyl-Diacylglycerol kinase, EC 2.7.1.107
   ATP + 1,2-Diisopentadecanoyl-sn-glycerol ⇌ ADP + 1,2-diisopentadecanoyl-sn-glycerol 3-phosphate  (cytosol)
   Genes: DR93_RS00350

20. isopentadecanoyl-phosphatidate cytidylyltransferase, EC 2.7.7.41
   CTP + 1,2-diisopentadecanoyl-sn-glycerol 3-phosphate ⇌ PPi + H+ + CDP-1,2-diisopentadecanoylglycerol  (cytosol)
   Genes: DR93_RS10290 and DR93_RS10350

21. isopentadecanoyl-CDPdiacylglycerol:sn-glycerol-3-phosphate 3-phosphatidyltransferase, EC 2.7.8.5
   Glycerol-3-phosphate + CDP-1,2-diisopentadecanoylglycerol ⇌ CMP + Diisopentadecanoylphosphatidylglycerophosphate  (cytosol)
   Genes: DR93_RS10300 and DR93_RS08330

22. isopentadecanoyl-Phosphatidylglycerophosphate phosphohydrolase, EC 3.1.3.27
   H2O + Diisopentadecanoylphosphatidylglycerophosphate → Phosphate + H+ + Diisopentadecanoylphosphatidylglycerol  (cytosol)
   Genes: DR93_RS07650 or DR93_RS07400

23. isopentadecanoyl-CDPdiacylglycerol-serine O-phosphatidyltransferase, EC 2.7.8.8
   L-Serine + CDP-1,2-diisopentadecanoylglycerol → CMP + 2 H+ + Diisopentadecanoylphosphatidylserine  (cytosol)
   Genes: DR93_RS00385

24. isopentadecanoyl-phosphatidylserine decarboxylase, EC 4.1.1.65
   2 H+ + Diisopentadecanoylphosphatidylserine ⇌ CO2 + Diisopentadecanoylphosphatidylethanolamine  (cytosol)
   Genes: DR93_RS00175

25. 2-methylbutanoyl-CoA:[acyl-carrier-protein] transferase, EC 2.3.1.0
   2-Methylbutyryl-CoA + ACP ⇌ CoA + H+ + 2-methylbutyryl-ACP  (cytosol)
   Genes: DR93_RS00095

26. 4-methyl-3-oxo-hexanoyl-ACP:malonyl-[acyl-carrier-protein] C-acyltransferase (decarboxylating), EC 2.3.1.0
   Malonyl-acyl-carrierprotein- + 2-methylbutyryl-ACP → CO2 + ACP + 4-methyl-3-oxo-hexanoyl-ACP  (cytosol)
   Genes: DR93_RS00100

27. 2-methylpropionyl-CoA:[acyl-carrier-protein] transferase, EC 2.3.1.0
   Isobutyryl-CoA + ACP ⇌ CoA + H+ + isobutyryl-ACP  (cytosol)
   Genes: DR93_RS00095

28. 2-methylpropionyl-ACP:malonyl-[acyl-carrier-protein] C-acyltransferase (decarboxylating), EC 2.3.1.0
   Malonyl-acyl-carrierprotein- + isobutyryl-ACP → CO2 + ACP + 4-methyl-3-oxo-pentanoyl-ACP  (cytosol)
   Genes: DR93_RS00100

29. 14-methyl-hexa-decanoyl-ACP:[acyl-carrier-protein] transferase, EC 2.3.1.0
   CoA + 2 H+ + 14-methyl-hexa-decanoyl-ACP ⇌ fa12coa + ACP  (cytosol)
   Genes: DR93_RS00095

30. anteisoheptadecanoyl-1-acylglycerol-3-phosphate O-acyltransferase, EC 2.3.1.51
   fa12coa + 1-anteisoheptadecanoyl-sn-glycerol 3-phosphate → CoA + H+ + 1,2-dianteisoheptadecanoyl-sn-glycerol 3-phosphate  (cytosol)
   Genes: DR93_RS09685 and DR93_RS10295

31. anteisoheptadecanoyl-Diacylglycerol kinase, EC 2.7.1.107
   ATP + 1,2-Dianteisoheptadecanoyl-sn-glycerol ⇌ ADP + 1,2-dianteisoheptadecanoyl-sn-glycerol 3-phosphate  (cytosol)
   Genes: DR93_RS00350

32. anteisoheptadecanoyl-phosphatidate cytidylyltransferase, EC 2.7.7.41
   CTP + 1,2-dianteisoheptadecanoyl-sn-glycerol 3-phosphate ⇌ PPi + H+ + CDP-1,2-dianteisoheptadecanoylglycerol  (cytosol)
   Genes: DR93_RS10290 and DR93_RS10350

33. anteisoheptadecanoyl-CDPdiacylglycerol-serine O-phosphatidyltransferase, EC 2.7.8.8
   L-Serine + CDP-1,2-dianteisoheptadecanoylglycerol → CMP + 2 H+ + Dianteisoheptadecanoylphosphatidylserine  (cytosol)
   Genes: DR93_RS00385

34. anteisoheptadecanoyl-phosphatidylserine decarboxylase, EC 4.1.1.65
   2 H+ + Dianteisoheptadecanoylphosphatidylserine ⇌ CO2 + Dianteisoheptadecanoylphosphatidylethanolamine  (cytosol)
   Genes: DR93_RS00175

35. GramNegativeBiomass auto biomass
   35.5403 H2O + 40.1102 ATP + 0.00309647 NAD + 0.00309647 NADP + 0.00309647 CoA + 0.00309647 FAD + 0.00309647 Pyridoxal phosphate + 0.00309647 S-Adenosyl-L-methionine + 0.219088 L-Glutamate + 0.00309647 Heme + 0.00309647 Mn2+ + 0.50987 Glycine + 0.00309647 Zn2+ + 0.427934 L-Alanine + 0.135407 GTP + 0.285438 L-Lysine + 0.200831 L-Aspartate + 0.00309647 GSH + 0.00309647 Sulfate + 0.246697 L-Arginine + 0.0841036 CTP + 0.219088 L-Glutamine + 0.179456 L-Serine + 0.00309647 TPP + 0.00309647 Cu2+ + 0.127801 L-Methionine + 0.0908319 UTP + 0.00309647 Ca2+ + 0.0472019 L-Tryptophan + 0.154519 L-Phenylalanine + 0.120677 L-Tyrosine + 0.0761465 L-Cysteine + 0.00309647 Tetrahydrofolate + 0.00309647 Cl- + 0.375389 L-Leucine + 0.0190985 dATP + 0.00309647 Putrescine + 0.0792636 L-Histidine + 0.184355 L-Proline + 0.200831 L-Asparagine + 0.00309647 Co2+ + 0.352233 L-Valine + 0.211073 L-Threonine + 0.00309647 Calomide + 0.00309647 10-Formyltetrahydrofolate + 0.00309647 K+ + 0.00309647 Riboflavin + 0.012946 dGTP + 0.00309647 Mg + 0.00309647 Spermidine + 0.241799 L-Isoleucine + 0.00309647 5-Methyltetrahydrofolate + 0.012946 dCTP + 0.0190985 TTP + 0.00309647 Siroheme + 0.0250106 Bactoprenyl diphosphate + 0.00309647 Fe2+ + 0.00309647 fe3 + 0.00309647 ACP + 0.00309647 2-Demethylmenaquinone 8 + 0.0250106 core oligosaccharide lipid A + 0.00309647 Menaquinone 8 + 0.010648 phosphatidylethanolamine dioctadecanoyl + 0.010648 Phosphatidylglycerol dioctadecanoyl + 0.00309647 Ubiquinone-8 + 0.0250106 Peptidoglycan polymer (n subunits) + 0.010648 Diisoheptadecanoylphosphatidylethanolamine + 0.010648 Dianteisoheptadecanoylphosphatidylethanolamine + 0.010648 Diisoheptadecanoylphosphatidylglycerol + 0.010648 Dianteisoheptadecanoylphosphatidylglycerol + 0.010648 Stearoylcardiolipin (B. subtilis) + 0.010648 Isoheptadecanoylcardiolipin (B. subtilis) + 0.010648 Anteisoheptadecanoylcardiolipin (B. subtilis) + Protein biosynthesis + DNA replication + RNA transcription → 40 ADP + 39.9969 Phosphate + 0.484607 PPi + 40 H+ + 0.00309647 Dimethylbenzimidazole + 0.00309647 Cobinamide + Biomass + 0.00309647 apo-ACP + 0.0250106 Peptidoglycan polymer (n-1 subunits)  (cytosol)

36. Peptidoglycan subunit synthesis
   Undecaprenyl-diphospho-N-acetylmuramoyl--N-acetylglucosamine-L-ala-D-glu-meso-2-6-diaminopimeloyl-D-ala-D-ala + Peptidoglycan polymer (n-1 subunits) ⇌ Bactoprenyl diphosphate + Peptidoglycan polymer (n subunits)  (cytosol)
   Genes: DR93_RS07240 and DR93_RS06035 and DR93_RS03610

37. anteisoheptadecanoyl-CDPdiacylglycerol:sn-glycerol-3-phosphate 3-phosphatidyltransferase, EC 2.7.8.5
   Glycerol-3-phosphate + CDP-1,2-dianteisoheptadecanoylglycerol ⇌ CMP + Dianteisoheptadecanoylphosphatidylglycerophosphate  (cytosol)
   Genes: DR93_RS10300 and DR93_RS08330

38. anteisoheptadecanoyl-Phosphatidylglycerophosphate phosphohydrolase, EC 3.1.3.27
   H2O + Dianteisoheptadecanoylphosphatidylglycerophosphate → Phosphate + H+ + Dianteisoheptadecanoylphosphatidylglycerol  (cytosol)
   Genes: DR93_RS07650 or DR93_RS07400

39. anteisoheptadecanoyl-cardiolipin synthase
   2 Dianteisoheptadecanoylphosphatidylglycerol → Glycerol + Anteisoheptadecanoylcardiolipin (B. subtilis)  (cytosol)

40. anteisoheptadecanoyl-glycerol-3-phosphate O-acyltransferase, EC 2.3.1.15
   Glycerol-3-phosphate + fa12coa → CoA + 1-anteisoheptadecanoyl-sn-glycerol 3-phosphate  (cytosol)
   Genes: DR93_RS03855 or (DR93_RS00105 and DR93_RS03260)

41. 12-methyl-tetra-decanoyl-ACP:[acyl-carrier-protein] transferase, EC 2.3.1.0
   CoA + 2 H+ + 12-methyl-tetra-decanoyl-ACP ⇌ fa4coa + ACP  (cytosol)
   Genes: DR93_RS00095

42. anteisopentadecanoyl-glycerol-3-phosphate O-acyltransferase, EC 2.3.1.15
   Glycerol-3-phosphate + fa4coa → CoA + 1-anteisopentadecanoyl-sn-glycerol 3-phosphate  (cytosol)
   Genes: DR93_RS03855 or (DR93_RS00105 and DR93_RS03260)

43. anteisopentadecanoyl-1-acylglycerol-3-phosphate O-acyltransferase, EC 2.3.1.51
   fa4coa + 1-anteisopentadecanoyl-sn-glycerol 3-phosphate → CoA + H+ + 1,2-dianteisopentadecanoyl-sn-glycerol 3-phosphate  (cytosol)
   Genes: DR93_RS09685 and DR93_RS10295

44. anteisopentadecanoyl-phosphatidate cytidylyltransferase, EC 2.7.7.41
   CTP + 1,2-dianteisopentadecanoyl-sn-glycerol 3-phosphate ⇌ PPi + H+ + CDP-1,2-dianteisopentadecanoylglycerol  (cytosol)
   Genes: DR93_RS10290 and DR93_RS10350

45. anteisopentadecanoyl-CDPdiacylglycerol-serine O-phosphatidyltransferase, EC 2.7.8.8
   L-Serine + CDP-1,2-dianteisopentadecanoylglycerol → CMP + 2 H+ + Dianteisopentadecanoylphosphatidylserine  (cytosol)
   Genes: DR93_RS00385

46. anteisopentadecanoyl-phosphatidylserine decarboxylase, EC 4.1.1.65
   2 H+ + Dianteisopentadecanoylphosphatidylserine ⇌ CO2 + Dianteisopentadecanoylphosphatidylethanolamine  (cytosol)
   Genes: DR93_RS00175

47. anteisopentadecanoyl-CDPdiacylglycerol:sn-glycerol-3-phosphate 3-phosphatidyltransferase, EC 2.7.8.5
   Glycerol-3-phosphate + CDP-1,2-dianteisopentadecanoylglycerol ⇌ CMP + Dianteisopentadecanoylphosphatidylglycerophosphate  (cytosol)
   Genes: DR93_RS10300 and DR93_RS08330

48. anteisopentadecanoyl-Phosphatidylglycerophosphate phosphohydrolase, EC 3.1.3.27
   H2O + Dianteisopentadecanoylphosphatidylglycerophosphate → Phosphate + H+ + Dianteisopentadecanoylphosphatidylglycerol  (cytosol)
   Genes: DR93_RS07650 or DR93_RS07400

49. anteisopentadecanoyl-Diacylglycerol kinase, EC 2.7.1.107
   ATP + 1,2-Dianteisopentadecanoyl-sn-glycerol ⇌ ADP + 1,2-dianteisopentadecanoyl-sn-glycerol 3-phosphate  (cytosol)
   Genes: DR93_RS00350

50. 12-methyl-tridecanoyl-ACP:[acyl-carrier-protein] transferase, EC 2.3.1.0
   CoA + 2 H+ + 12-methyl-tridecanoyl-ACP ⇌ fa1coa + ACP  (cytosol)
   Genes: DR93_RS00095

51. isotetradecanoyl-1-acylglycerol-3-phosphate O-acyltransferase, EC 2.3.1.51
   fa1coa + 1-isotetradecanoyl-sn-glycerol 3-phosphate → CoA + H+ + 1,2-diisotetradecanoyl-sn-glycerol 3-phosphate  (cytosol)
   Genes: DR93_RS09685 and DR93_RS10295

52. isotetradecanoyl-phosphatidate cytidylyltransferase, EC 2.7.7.41
   CTP + 1,2-diisotetradecanoyl-sn-glycerol 3-phosphate ⇌ PPi + H+ + CDP-1,2-diisotetradecanoylglycerol  (cytosol)
   Genes: DR93_RS10290 and DR93_RS10350

53. isotetradecanoyl-CDPdiacylglycerol-serine O-phosphatidyltransferase, EC 2.7.8.8
   L-Serine + CDP-1,2-diisotetradecanoylglycerol → CMP + 2 H+ + Diisotetradecanoylphosphatidylserine  (cytosol)
   Genes: DR93_RS00385

54. isotetradecanoyl-phosphatidylserine decarboxylase, EC 4.1.1.65
   2 H+ + Diisotetradecanoylphosphatidylserine ⇌ CO2 + Diisotetradecanoylphosphatidylethanolamine  (cytosol)
   Genes: DR93_RS00175

55. isotetradecanoyl-CDPdiacylglycerol:sn-glycerol-3-phosphate 3-phosphatidyltransferase, EC 2.7.8.5
   Glycerol-3-phosphate + CDP-1,2-diisotetradecanoylglycerol ⇌ CMP + Diisotetradecanoylphosphatidylglycerophosphate  (cytosol)
   Genes: DR93_RS10300 and DR93_RS08330

56. isotetradecanoyl-Phosphatidylglycerophosphate phosphohydrolase, EC 3.1.3.27
   H2O + Diisotetradecanoylphosphatidylglycerophosphate → Phosphate + H+ + Diisotetradecanoylphosphatidylglycerol  (cytosol)
   Genes: DR93_RS07650 or DR93_RS07400

57. isotetradecanoyl-Diacylglycerol kinase, EC 2.7.1.107
   ATP + 1,2-Diisotetradecanoyl-sn-glycerol ⇌ ADP + 1,2-diisotetradecanoyl-sn-glycerol 3-phosphate  (cytosol)
   Genes: DR93_RS00350

58. isotetradecanoyl-glycerol-3-phosphate O-acyltransferase, EC 2.3.1.15
   Glycerol-3-phosphate + fa1coa → CoA + 1-isotetradecanoyl-sn-glycerol 3-phosphate  (cytosol)
   Genes: DR93_RS03855 or (DR93_RS00105 and DR93_RS03260)

59. 15-methyl-hexa-decanoyl-ACP:[acyl-carrier-protein] transferase, EC 2.3.1.0
   CoA + 2 H+ + 15-methyl-hexa-decanoyl-ACP ⇌ fa11coa + ACP  (cytosol)
   Genes: DR93_RS00095

60. isoheptadecanoyl-glycerol-3-phosphate O-acyltransferase, EC 2.3.1.15
   Glycerol-3-phosphate + fa11coa → CoA + 1-isoheptadecanoyl-sn-glycerol 3-phosphate  (cytosol)
   Genes: DR93_RS03855 or (DR93_RS00105 and DR93_RS03260)

61. isoheptadecanoyl-1-acylglycerol-3-phosphate O-acyltransferase, EC 2.3.1.51
   fa11coa + 1-isoheptadecanoyl-sn-glycerol 3-phosphate → CoA + H+ + 1,2-diisoheptadecanoyl-sn-glycerol 3-phosphate  (cytosol)
   Genes: DR93_RS09685 and DR93_RS10295

62. isoheptadecanoyl-Diacylglycerol kinase, EC 2.7.1.107
   ATP + 1,2-Diisoheptadecanoyl-sn-glycerol ⇌ ADP + 1,2-diisoheptadecanoyl-sn-glycerol 3-phosphate  (cytosol)
   Genes: DR93_RS00350

63. isoheptadecanoyl-phosphatidate cytidylyltransferase, EC 2.7.7.41
   CTP + 1,2-diisoheptadecanoyl-sn-glycerol 3-phosphate ⇌ PPi + H+ + CDP-1,2-diisoheptadecanoylglycerol  (cytosol)
   Genes: DR93_RS10290 and DR93_RS10350

64. isoheptadecanoyl-CDPdiacylglycerol-serine O-phosphatidyltransferase, EC 2.7.8.8
   L-Serine + CDP-1,2-diisoheptadecanoylglycerol → CMP + 2 H+ + Diisoheptadecanoylphosphatidylserine  (cytosol)
   Genes: DR93_RS00385

65. isoheptadecanoyl-phosphatidylserine decarboxylase, EC 4.1.1.65
   2 H+ + Diisoheptadecanoylphosphatidylserine ⇌ CO2 + Diisoheptadecanoylphosphatidylethanolamine  (cytosol)
   Genes: DR93_RS00175

66. isoheptadecanoyl-CDPdiacylglycerol:sn-glycerol-3-phosphate 3-phosphatidyltransferase, EC 2.7.8.5
   Glycerol-3-phosphate + CDP-1,2-diisoheptadecanoylglycerol ⇌ CMP + Diisoheptadecanoylphosphatidylglycerophosphate  (cytosol)
   Genes: DR93_RS10300 and DR93_RS08330

67. isoheptadecanoyl-Phosphatidylglycerophosphate phosphohydrolase, EC 3.1.3.27
   H2O + Diisoheptadecanoylphosphatidylglycerophosphate → Phosphate + H+ + Diisoheptadecanoylphosphatidylglycerol  (cytosol)
   Genes: DR93_RS07650 or DR93_RS07400

68. isoheptadecanoyl-cardiolipin synthase
   2 Diisoheptadecanoylphosphatidylglycerol → Glycerol + Isoheptadecanoylcardiolipin (B. subtilis)  (cytosol)

69. 3-methylbutanoyl-CoA:[acyl-carrier-protein] transferase, EC 2.3.1.0
   Isovaleryl-CoA + ACP ⇌ CoA + H+ + isovaleryl-ACP  (cytosol)
   Genes: DR93_RS00095

70. 3-methylbutanoyl-ACP:malonyl-[acyl-carrier-protein] C-acyltransferase (decarboxylating), EC 2.3.1.0
   Malonyl-acyl-carrierprotein- + isovaleryl-ACP → CO2 + ACP + 5-methyl-3-oxo-hexanoyl-ACP  (cytosol)
   Genes: DR93_RS00100

71. 5-methyl-3-oxo-hexanoyl-ACP:NADP+ oxidoreductase, EC 1.1.1.0
   NADPH + H+ + 5-methyl-3-oxo-hexanoyl-ACP ⇌ NADP + 5-methyl-3-hydroxy-hexanoyl-ACP  (cytosol)
   Genes: DR93_RS00090

72. 5-methyl-3-hydroxy-hexanoyl-ACP hydro-lyase, EC 4.2.1.0
   5-methyl-3-hydroxy-hexanoyl-ACP → H2O + 5-methyl-trans-hex-2-enoyl-ACP  (cytosol)

73. 5-methyl-trans-hex-2-enoyl-ACP:NAD+ oxidoreductase (A-specific), EC 1.3.1.0
   NADH + H+ + 5-methyl-trans-hex-2-enoyl-ACP → NAD + 5-methyl-hexanoyl-ACP  (cytosol)
   Genes: DR93_RS09260

74. 5-methyl-hexanoyl-ACP:malonyl-[acyl-carrier-protein] C-acyltransferase (decarboxylating), EC 2.3.1.0
   Malonyl-acyl-carrierprotein- + 5-methyl-hexanoyl-ACP → CO2 + ACP + 7-methyl-3-oxo-octanoyl-ACP  (cytosol)
   Genes: DR93_RS00100

75. 7-methyl-3-oxo-octanoyl-ACP:NADP+ oxidoreductase, EC 1.1.1.0
   NADPH + H+ + 7-methyl-3-oxo-octanoyl-ACP ⇌ NADP + 7-methyl-3-hydroxy-octanoyl-ACP  (cytosol)
   Genes: DR93_RS00090

76. 7-methyl-3-hydroxy-octanoyl-ACP hydro-lyase, EC 4.2.1.0
   7-methyl-3-hydroxy-octanoyl-ACP → H2O + 7-methyl-trans-oct-2-enoyl-ACP  (cytosol)

77. 7-methyl-trans-oct-2-enoyl-ACP:NAD+ oxidoreductase (A-specific), EC 1.3.1.0
   NADH + H+ + 7-methyl-trans-oct-2-enoyl-ACP → NAD + 7-methyl-octanoyl-ACP  (cytosol)
   Genes: DR93_RS09260

78. 7-methyl-octanoyl-ACP:malonyl-[acyl-carrier-protein] C-acyltransferase (decarboxylating), EC 2.3.1.0
   Malonyl-acyl-carrierprotein- + 7-methyl-octanoyl-ACP → CO2 + ACP + 9-methyl-3-oxo-decanoyl-ACP  (cytosol)
   Genes: DR93_RS00100

79. 9-methyl-3-oxo-decanoyl-ACP:NADP+ oxidoreductase, EC 1.1.1.0
   NADPH + H+ + 9-methyl-3-oxo-decanoyl-ACP ⇌ NADP + 9-methyl-3-hydroxy-decanoyl-ACP  (cytosol)
   Genes: DR93_RS00090

80. 9-methyl-3-hydroxy-decanoyl-ACP hydro-lyase, EC 4.2.1.0
   9-methyl-3-hydroxy-decanoyl-ACP → H2O + 9-methyl-trans-dec-2-enoyl-ACP  (cytosol)

81. 9-methyl-trans-dec-2-enoyl-ACP:NAD+ oxidoreductase (A-specific), EC 1.3.1.0
   NADH + H+ + 9-methyl-trans-dec-2-enoyl-ACP → NAD + 9-methyl-decanoyl-ACP  (cytosol)
   Genes: DR93_RS09260

82. 9-methyl-decanoyl-ACP:malonyl-[acyl-carrier-protein] C-acyltransferase (decarboxylating), EC 2.3.1.0
   Malonyl-acyl-carrierprotein- + 9-methyl-decanoyl-ACP → CO2 + ACP + 11-methyl-3-oxo-dodecanoyl-ACP  (cytosol)
   Genes: DR93_RS00100

83. 11-methyl-3-oxo-dodecanoyl-ACP:NADP+ oxidoreductase, EC 1.1.1.0
   NADPH + H+ + 11-methyl-3-oxo-dodecanoyl-ACP ⇌ NADP + 11-methyl-3-hydroxy-dodecanoyl-ACP  (cytosol)
   Genes: DR93_RS00090

84. 11-methyl-3-hydroxy-dodecanoyl-ACP hydro-lyase, EC 4.2.1.0
   11-methyl-3-hydroxy-dodecanoyl-ACP → H2O + 11-methyl-trans-dodec-2-enoyl-ACP  (cytosol)

85. 11-methyl-trans-dodec-2-enoyl-ACP:NAD+ oxidoreductase (A-specific), EC 1.3.1.0
   NADH + H+ + 11-methyl-trans-dodec-2-enoyl-ACP → NAD + 11-methyl-dodecanoyl-ACP  (cytosol)
   Genes: DR93_RS09260

86. 11-methyl-dodecanoyl-ACP:malonyl-[acyl-carrier-protein] C-acyltransferase (decarboxylating), EC 2.3.1.0
   Malonyl-acyl-carrierprotein- + 11-methyl-dodecanoyl-ACP → CO2 + ACP + 13-methyl-3-oxo-tetra-decanoyl-ACP  (cytosol)
   Genes: DR93_RS00100

87. 13-methyl-3-oxo-tetra-decanoyl-ACP:NADP+ oxidoreductase, EC 1.1.1.0
   NADPH + H+ + 13-methyl-3-oxo-tetra-decanoyl-ACP ⇌ NADP + 13-methyl-3-hydroxy-tetra-decanoyl-ACP  (cytosol)
   Genes: DR93_RS00090

88. 13-methyl-3-hydroxy-tetra-decanoyl-ACP hydro-lyase, EC 4.2.1.0
   13-methyl-3-hydroxy-tetra-decanoyl-ACP → H2O + 13-methyl-trans-tetra-dec-2-enoyl-ACP  (cytosol)

89. 13-methyl-trans-tetra-dec-2-enoyl-ACP:NAD+ oxidoreductase (A-specific), EC 1.3.1.0
   NADH + H+ + 13-methyl-trans-tetra-dec-2-enoyl-ACP → NAD + 13-methyl-tetra-decanoyl-ACP  (cytosol)
   Genes: DR93_RS09260

90. 13-methyl-tetra-decanoyl-ACP:malonyl-[acyl-carrier-protein] C-acyltransferase (decarboxylating), EC 2.3.1.0
   Malonyl-acyl-carrierprotein- + 13-methyl-tetra-decanoyl-ACP → CO2 + ACP + 15-methyl-3-oxo-hexa-decanoyl-ACP  (cytosol)
   Genes: DR93_RS00100

91. 15-methyl-3-oxo-hexa-decanoyl-ACP:NADP+ oxidoreductase, EC 1.1.1.0
   NADPH + H+ + 15-methyl-3-oxo-hexa-decanoyl-ACP ⇌ NADP + 15-methyl-3-hydroxy-hexa-decanoyl-ACP  (cytosol)
   Genes: DR93_RS00090

92. 15-methyl-3-hydroxy-hexa-decanoyl-ACP hydro-lyase, EC 4.2.1.0
   15-methyl-3-hydroxy-hexa-decanoyl-ACP → H2O + 15-methyl-trans-hexa-dec-2-enoyl-ACP  (cytosol)

93. 15-methyl-trans-hexa-dec-2-enoyl-ACP:NAD+ oxidoreductase (A-specific), EC 1.3.1.0
   NADH + H+ + 15-methyl-trans-hexa-dec-2-enoyl-ACP → NAD + 15-methyl-hexa-decanoyl-ACP  (cytosol)
   Genes: DR93_RS09260

94. 4-methyl-3-oxo-pentanoyl-ACP:NADP+ oxidoreductase, EC 1.1.1.0
   NADPH + H+ + 4-methyl-3-oxo-pentanoyl-ACP ⇌ NADP + 4-methyl-3-hydroxy-pentanoyl-ACP  (cytosol)
   Genes: DR93_RS00090